gluconeogenesis in an organism or community that the file does not name
Subsystem of PlantCoreMetabolism v2.0.0 (sshameer/DielLeafModeling), a genome-scale metabolic model of an organism or community that the file does not name. It holds 23 reactions.

- FRUCTOSE-16-DIPHOSPHATE ⇌ DIHYDROXY-ACETONE-PHOSPHATE + Glyceraldehyde3-phosphate in the plastid. F16ALDOLASE-RXN:Fructose-bisphosphate aldolase (EC 4.1.2.13), no gene assigned.
- NAD + Glyceraldehyde3-phosphate + Pi ⇌ 1,3-Bisphospho-D-glycerate + NADH + H+ in the plastid. GAPOXNPHOSPHN-RXN:Glyceraldehyde 3-phosphate dehydrogenase (phosphorylating) (EC 1.2.1.12), no gene assigned.
- 0.1 H+ + 0.1 aATP + 3-Phosphoglycerate + 0.9 ATP ⇌ 1,3-Bisphospho-D-glycerate + 0.2 aADP + 0.8 ADP in the plastid. PHOSGLYPHOS-RXN:Phosphoglycerate kinase (EC 2.7.2.3), no gene assigned.
- FRUCTOSE-16-DIPHOSPHATE ⇌ Glyceraldehyde3-phosphate + DIHYDROXY-ACETONE-PHOSPHATE in the cytoplasm. F16ALDOLASE-RXN:Fructose-bisphosphate aldolase (EC 4.1.2.13), no gene assigned.
- Glyceraldehyde3-phosphate + 0.3 aPi + 0.7 Pi + NAD ⇌ 1.3 H+ + 1,3-Bisphospho-D-glycerate + NADH in the cytoplasm. GAPOXNPHOSPHN-RXN:Glyceraldehyde 3-phosphate dehydrogenase (phosphorylating) (EC 1.2.1.12), no gene assigned.
- 0.65 ATP + 0.35 aATP + 0.15 H+ + 3-Phosphoglycerate ⇌ 1,3-Bisphospho-D-glycerate + 0.5 ADP + 0.5 aADP in the cytoplasm. PHOSGLYPHOS-RXN:Phosphoglycerate kinase (EC 2.7.2.3), no gene assigned.
- 3-Phosphoglycerate ⇌ 2-PG in the plastid. 3PGAREARR-RXN:Phosphoglycerate mutase (EC 5.4.2.1), no gene assigned.
- 2-PG ⇌ H2O + PHOSPHO-ENOL-PYRUVATE in the plastid. 2PGADEHYDRAT-RXN:Phosphopyruvate hydratase (EC 4.2.1.11), no gene assigned.
- H2O + 0.3 H+ + FRUCTOSE-16-DIPHOSPHATE → FRUCTOSE-6P + 0.7 Pi + 0.3 aPi in the cytoplasm. F16BDEPHOS-RXN:Fructose-bisphosphatase (EC 3.1.3.11), no gene assigned.
- GLC-6-P ⇌ FRUCTOSE-6P in the cytoplasm. PGLUCISOM-RXN:Glucose-6-phosphate isomerase (EC 5.3.1.9), no gene assigned.
- H2O + FRUCTOSE-16-DIPHOSPHATE → Pi + FRUCTOSE-6P in the plastid. F16BDEPHOS-RXN:Fructose-bisphosphatase (EC 3.1.3.11), no gene assigned.
- GLC-6-P ⇌ FRUCTOSE-6P in the plastid. PGLUCISOM-RXN:Glucose-6-phosphate isomerase (EC 5.3.1.9), no gene assigned.
- 3-Phosphoglycerate ⇌ 2-PG in the cytoplasm. 3PGAREARR-RXN:Phosphoglycerate mutase (EC 5.4.2.1), no gene assigned.
- 2-PG ⇌ H2O + PHOSPHO-ENOL-PYRUVATE in the cytoplasm. 2PGADEHYDRAT-RXN:Phosphopyruvate hydratase (EC 4.2.1.11), no gene assigned.
- H2CO3 + 0.3 H+ + PHOSPHO-ENOL-PYRUVATE → 0.3 aPi + OXALACETIC_ACID + 0.7 Pi in the cytoplasm. PEPCARBOX-RXN:Phosphoenolpyruvate carboxylase (EC 4.1.1.31), no gene assigned.
- 0.35 aATP + 0.15 H+ + OXALACETIC_ACID + 0.65 ATP → 0.5 ADP + 0.5 aADP + PHOSPHO-ENOL-PYRUVATE + CARBON-DIOXIDE in the cytoplasm. PEPCARBOXYKIN-RXN:Phosphoenolpyruvate carboxykinase (ATP) (EC 4.1.1.49), no gene assigned.
- L-Malate + NAD ⇌ OXALACETIC_ACID + H+ + NADH in the cytoplasm. MALATE-DEH-RXN:Malate dehydrogenase (EC 1.1.1.37), no gene assigned.
- L-Malate + NADP → Pyruvate + CARBON-DIOXIDE + NADPH in the plastid. MALIC-NADP-RXN:Malate dehydrogenase (oxaloacetate decarboxylating) (NADP+) (EC 1.1.1.40), no gene assigned.
- L-Malate + NADP → CARBON-DIOXIDE + NADPH + Pyruvate in the cytoplasm. MALIC-NADP-RXN:Malate dehydrogenase (oxaloacetate decarboxylating) (NADP+) (EC 1.1.1.40), no gene assigned.
- NAD + L-Malate ⇌ NADH + H+ + OXALACETIC_ACID in the plastid. MALATE-DEH-RXN:Malate dehydrogenase (EC 1.1.1.37), no gene assigned.
- L-Malate + NAD ⇌ H+ + NADH + OXALACETIC_ACID in the mitochondrion. MALATE-DEH-RXN:Malate dehydrogenase (EC 1.1.1.37), no gene assigned.
- L-Malate + NAD ⇌ OXALACETIC_ACID + NADH + H+ in the peroxisome. MALATE-DEH-RXN:Malate dehydrogenase (EC 1.1.1.37), no gene assigned.
- NAD + L-Malate → CARBON-DIOXIDE + Pyruvate + NADH in the mitochondrion. MALIC-NAD-RXN:Malate dehydrogenase (oxaloacetate decarboxylating) (EC 1.1.1.38), no gene assigned.